A KEGG organism pathway
Organism: Bifidobacterium longum subsp. longum JCM 1217 (Prokaryotes > Bacteria > Actinomycetota > Bifidobacterium)
The steps and any description are KEGG's general ones. This genome's genes are matched to them by orthology.

Genes:
  BLLJ_0218: single-strand DNA-binding protein [K03111]
  BLLJ_0003: recombination protein RecF [K03629]
  BLLJ_1346: DNA repair protein RecO [K03584]
  BLLJ_0139: recombination protein RecR [K06187]
  BLLJ_1188: recombinase RecA [K03553]
  BLLJ_0636: DNA polymerase I [K02335; EC 2.7.7.7]
  BLLJ_1085: holliday junction DNA helicase RuvA [K03550]
  BLLJ_1084: holliday junction DNA helicase RuvB [K03551; EC 5.6.2.4]
  BLLJ_1086: holliday junction resolvase [K01159; EC 3.1.21.10]
  BLLJ_0033: putative transcriptional regulator [K03655; EC 5.6.2.4]
  BLLJ_0283: ATP-dependent DNA helicase [K03655; EC 5.6.2.4]
  BLLJ_0720: putative transcriptional regulator [K03655; EC 5.6.2.4]
  BLLJ_1784: putative transcriptional regulator [K03655; EC 5.6.2.4]
  BLLJ_1807: putative transcriptional regulator [K03655; EC 5.6.2.4]
  BLLJ_1842: conserved hypothetical protein [K03655; EC 5.6.2.4]
  BLLJ_1849: conserved hypothetical protein [K03655; EC 5.6.2.4]
  BLLJ_1310: DNA polymerase III alpha subunit [K02337; EC 2.7.7.7]
  BLLJ_1318: putative DNA polymerase III alpha subunit [K02337; EC 2.7.7.7]
  BLLJ_0002: DNA polymerase III beta subunit [K02338; EC 2.7.7.7]
  BLLJ_0974: hypothetical protein [K02338; EC 2.7.7.7]
  BLLJ_0138: DNA polymerase III gamma and tau subunits [K02343; EC 2.7.7.7]
  BLLJ_1144: DNA polymerase III delta subunit [K02340; EC 2.7.7.7]
  BLLJ_0154: DNA polymerase III delta' subunit [K02341; EC 2.7.7.7]
  BLLJ_1375: putative exonuclease [K02342; EC 2.7.7.7]
  BLLJ_1473: primosome assembly protein PriA [K04066; EC 5.6.2.4]

This pathway is Homologous recombination - Bifidobacterium longum subsp. longum JCM 1217.
KEGG pathway blm03440
Class: Genetic Information Processing > Replication and repair
